Skeletal Muscle ['T3(81363)'] (ACabbia/tissueModels-distance): Methionine and cysteine metabolism
Organism: an organism or community that the file does not name
7 reactions and 13 genes.
The model file names no subsystems; reactions are grouped by the subsystem or pathway that their identifiers have in BiGG, VMH, KEGG or MetaCyc, so a group may be only a fragment of its pathway.

reaction | equation | compartment | EC | gene rule | PMID
adenosylhomocysteinase | S-adenosyl-L-homocysteine + H2O ⇌ adenosine + L-homocysteine | cytoplasm | - | HGNC:343 or HGNC:344 | -
3-Mercaptolactate:NAD+ oxidoreductase | 3-mercaptolactic acid + NAD(1-) ⇌ H+ + 3-mercaptopyruvate + NADH(2-) | cytoplasm | - | HGNC:21481 or HGNC:28335 or HGNC:30866 or (HGNC:6535 and HGNC:6541) or HGNC:6535 or HGNC:6541 or HGNC:6544 | -
Sulfite:oxygen oxidoreductase Sulfur metabolism EC:1.8.3.1 | H2O + dioxygen + hydrogensulfite → hydrogen peroxide + sulfate | mitochondrion | 1.8.3.1 | HGNC:11460 | -
L-Serine hydro-lyase (adding homocysteine) Glycine, serine and threonine metabolism EC:4.2.1.22 | hydrosulfide + H+ + L-serine → L-cysteine + H2O | cytoplasm | - | HGNC:1550 | -
NADPH:CoA-glutathione oxidoreductase EC:1.8.1.9 | 2 L-cysteine + NADP(3-) ⇌ L-cystine + H+ + NADPH(4-) | cytoplasm | 1.8.1.10 | HGNC:12437 or HGNC:18155 | -
Formation of sulfocysteine | L-cysteine + 3 H+ + sulfate ⇌ H2O + S-sulfo-L-cysteine | cytoplasm | - | - | -
RE3009 | 3'-phosphonato-5'-adenylyl sulfate(4-) + thioredoxin → 2 H+ + adenosine 3',5'-bismonophosphate(4-) + hydrogensulfite + thioredoxin disulfide | cytoplasm | - | HGNC:11455 | -

Genes: HGNC:343, HGNC:344, HGNC:21481, HGNC:28335, HGNC:30866, HGNC:6535, HGNC:6541, HGNC:6544, HGNC:12437, HGNC:18155, HGNC:11460, HGNC:1550, HGNC:11455